Thiamine metabolism in Sinorhizobium fredii USDA 257
Subsystem of Path2Models BMID000000142285, a genome-scale metabolic model of Sinorhizobium fredii USDA 257. It holds 11 reactions and 11 genes.
The model assigns no subsystems; reactions are grouped by the KEGG pathway of their KEGG reaction, so a group may be only a fragment of its pathway. Arrows are two-way because the pipeline did not curate directions.

1. ATP:thiamine-diphosphate phosphotransferase, EC 2.7.4.15, 2.7.6.2
   Thiamin triphosphate + ADP <=> ATP + Thiamine diphosphate  (intracellular)
   Genes: USDA257_c57160

2. ATP:thiamine diphosphotransferase, EC 2.7.6.2
   H(+) + AMP + Thiamine diphosphate <=> ATP + Thiamine  (intracellular)
   Genes: USDA257_c57160

3. Thiamin hydrolase, EC 3.5.99.2
   H2O + Thiamine <=> H(+) + 4-amino-5-hydroxymethyl-2-methylpyrimidine + 5-(2-hydroxyethyl)-4-methylthiazole  (intracellular)
   Genes: USDA257_c24460

4. R03472
   4-amino-5-hydroxymethyl-2-methylpyrimidine <=> 5-amino-1-(5-phosphonato-D-ribosyl)imidazol-3-ium  (intracellular)
   Genes: USDA257_c22940

5. ATP:4-amino-5-hydroxymethyl-2-methylpyrimidine 5-phosphotransferase, EC 2.7.1.49
   H(+) + ADP + 4-amino-2-methyl-5-phosphonatomethylpyrimidine(2-) <=> ATP + 4-amino-5-hydroxymethyl-2-methylpyrimidine  (intracellular)
   Genes: USDA257_c13920

6. Thiamin-triphosphate phosphohydrolase, EC 3.6.1.28
   Thiamin triphosphate + H2O <=> H(+) + Thiamine diphosphate + phosphate  (intracellular)
   Genes: USDA257_c57160

7. glycine oxidase, EC 1.4.3.19
   2-iminoacetate <=> glycine  (intracellular)
   Genes: USDA257_c22930

8. L-cysteine:[ThiI] sulfurtransferase, EC 2.8.1.7
   L-cysteine zwitterion + [Enzyme]-cysteine <=> L-alanine zwitterion + [Enzyme]-S-sulfanylcysteine  (intracellular)
   Genes: USDA257_c38000 or USDA257_c38040 or USDA257_p04020

9. ATP:4-amino-2-methyl-5-phosphomethylpyrimidine phosphotransferase, EC 2.7.4.7
   2-Methyl-4-amino-5-hydroxymethylpyrimidine diphosphate + ADP <=> ATP + 4-amino-2-methyl-5-phosphonatomethylpyrimidine(2-)  (intracellular)
   Genes: USDA257_c13920

10. 2-methyl-4-amino-5-hydroxymethylpyrimidine-diphosphate:4-methyl-5-(2-phosphoethyl)-thiazole 2-methyl-4-aminopyridine-5-methenyltransferase, EC 2.5.1.3
   H(+) + 2-Methyl-4-amino-5-hydroxymethylpyrimidine diphosphate + 4-methyl-5-(2-phosphonatooxyethyl)thiazole(2-) <=> diphosphate(3-) + thiamine(1+) monophosphate(2-)  (intracellular)
   Genes: USDA257_c22900 or USDA257_c52460

11. 1-Deoxy-D-xylulose-5-phosphate pyruvate-lyase (carboxylating), EC 2.2.1.7
   H(+) + pyruvate + D-glyceraldehyde 3-phosphate <=> CO(2) + 1-deoxy-D-xylulose 5-phosphate(2-)  (intracellular)
   Genes: USDA257_c05940

Genes: USDA257_c57160, USDA257_c24460, USDA257_c22930, USDA257_c38000, USDA257_c38040, USDA257_p04020, USDA257_c22940, USDA257_c13920, USDA257_c22900, USDA257_c52460, USDA257_c05940